Metabolism of xenobiotics by cytochrome P450 in an organism or community that the file does not name
Subsystem of BPE_RA12 (Devlin-Moyer/macaw), a genome-scale metabolic model of an organism or community that the file does not name. It holds 20 reactions and 9 genes.

1. (1R)-hydroxy-(2R)-glutathionyl-1,2-dihydronaphthalene glutathione-lyase (epoxide-forming) (R07002), EC 2.5.1.18
   Glutathione + (1R,2S)-Naphthalene 1,2-oxide => (1R)-Hydroxy-(2R)-glutathionyl-1,2-dihydronaphthalene  (system)
   Genes: BP0075 or BP0519 or BP1006 or BP1664 or BP2891 or BP3659

2. (1R)-glutathionyl-(2R)-hydroxy-1,2-dihydronaphthalene glutathione-lyase (epoxide-forming) (R07003), EC 2.5.1.18
   Glutathione + (1S,2R)-Naphthalene 1,2-oxide => (1R)-Glutathionyl-(2R)-hydroxy-1,2-dihydronaphthalene  (system)
   Genes: BP0075 or BP0519 or BP1006 or BP1664 or BP2891 or BP3659

3. (1S)-hydroxy-(2S)-glutathionyl-1,2-dihydronaphthalene glutathione-lyase (epoxide-forming) (R07004), EC 2.5.1.18
   Glutathione + (1S,2R)-Naphthalene 1,2-oxide => (1S)-Hydroxy-(2S)-glutathionyl-1,2-dihydronaphthalene  (system)
   Genes: BP0075 or BP0519 or BP1006 or BP1664 or BP2891 or BP3659

4. 1-nitro-7-hydroxy-8-glutathionyl-7,8-dihydronaphthalene glutathione-lyase (epoxide-forming) (R07023), EC 2.5.1.18
   Glutathione + 1-Nitronaphthalene-7,8-oxide => 1-Nitro-7-hydroxy-8-glutathionyl-7,8-dihydronaphthalene  (system)
   Genes: BP0075 or BP0519 or BP1006 or BP1664 or BP2891 or BP3659

5. 1-nitro-7-glutathionyl-8-hydroxy-7,8-dihydronaphthalene glutathione-lyase (epoxide-forming) (R07024), EC 2.5.1.18
   Glutathione + 1-Nitronaphthalene-7,8-oxide => 1-Nitro-7-glutathionyl-8-hydroxy-7,8-dihydronaphthalene  (system)
   Genes: BP0075 or BP0519 or BP1006 or BP1664 or BP2891 or BP3659

6. 1-nitro-5-hydroxy-6-glutathionyl-5,6-dihydronaphthalene glutathione-lyase (epoxide-forming) (R07025), EC 2.5.1.18
   Glutathione + 1-Nitronaphthalene-5,6-oxide => 1-Nitro-5-hydroxy-6-glutathionyl-5,6-dihydronaphthalene  (system)
   Genes: BP0075 or BP0519 or BP1006 or BP1664 or BP2891 or BP3659

7. 1-nitro-5-glutathionyl-6-hydroxy-5,6-dihydronaphthalene glutathione-lyase (epoxide-forming) (R07026), EC 2.5.1.18
   Glutathione + 1-Nitronaphthalene-5,6-oxide => 1-Nitro-5-glutathionyl-6-hydroxy-5,6-dihydronaphthalene  (system)
   Genes: BP0075 or BP0519 or BP1006 or BP1664 or BP2891 or BP3659

8. 3,4-dihydro-3-hydroxy-4-S-glutathionyl bromobenzene glutathione-lyase (epoxide-forming) (R07069), EC 2.5.1.18
   Glutathione + Bromobenzene-3,4-oxide => 3,4-Dihydro-3-hydroxy-4-S-glutathionyl bromobenzene  (system)
   Genes: BP0075 or BP0519 or BP1006 or BP1664 or BP2891 or BP3659

9. 2,3-dihydro-2-S-glutathionyl-3-hydroxy bromobenzene glutathione-lyase (epoxide-forming) (R07070), EC 2.5.1.18
   Glutathione + Bromobenzene-2,3-oxide => 2,3-Dihydro-2-S-glutathionyl-3-hydroxy bromobenzene  (system)
   Genes: BP0075 or BP0519 or BP1006 or BP1664 or BP2891 or BP3659

10. 4,5-dihydro-4-hydroxy-5-S-glutathionyl-benzo[a]pyrene glutathione-lyase (epoxide-forming) (R07083), EC 2.5.1.18
   Glutathione + Benzo[a]pyrene-4,5-oxide => 4,5-Dihydro-4-hydroxy-5-S-glutathionyl-benzo[a]pyrene  (system)
   Genes: BP0075 or BP0519 or BP1006 or BP1664 or BP2891 or BP3659

11. 7,8-dihydro-7-hydroxy-8-S-glutathionyl-benzo[a]pyrene hydrolase (R07084), EC 2.5.1.18
   Glutathione + Benzo[a]pyrene-7,8-diol => H2O + 7,8-Dihydro-7-hydroxy-8-S-glutathionyl-benzo[a]pyrene  (system)
   Genes: BP0075 or BP0519 or BP1006 or BP1664 or BP2891 or BP3659

12. S-(2,2-dichloro-1-hydroxy)ethyl-glutathione 2,2-dichloroacetaldehyde-lyase (glutathione-forming) (R07091), EC 2.5.1.18
   Glutathione + 2,2-Dichloroacetaldehyde => S-(2,2-Dichloro-1-hydroxy)ethyl glutathione  (system)
   Genes: BP0075 or BP0519 or BP1006 or BP1664 or BP2891 or BP3659

13. 1,1-dichloroethylene-epoxide:glutathione S-(chloroepoxyethyl)transferase [2-(S-glutathionyl)acetyl-chloride-forming] (R07092), EC 2.5.1.18
   Glutathione + 1,1-Dichloroethylene epoxide => Hydrochloric acid + 2-(S-Glutathionyl)acetyl chloride  (system)
   Genes: BP0075 or BP0519 or BP1006 or BP1664 or BP2891 or BP3659

14. 2-(S-glutathionyl)acetyl-chloride:glutathione 2-(S-glutathionyl)acetyltransferase (R07094), EC 2.5.1.18
   Glutathione + 2-(S-Glutathionyl)acetyl chloride => Hydrochloric acid + 2-(S-Glutathionyl)acetyl glutathione  (system)
   Genes: BP0075 or BP0519 or BP1006 or BP1664 or BP2891 or BP3659

15. chloroacetyl-chloride:glutathione S-chloroacetyltransferase (R07093), EC 2.5.1.18
   Glutathione + Chloroacetyl chloride => Hydrochloric acid + S-(2-Chloroacetyl)glutathione  (system)
   Genes: BP0075 or BP0519 or BP1006 or BP1664 or BP2891 or BP3659

16. trichloroethene:glutathione S-(1,2-dichlorovinyl)transferase (R07100), EC 2.5.1.18
   Glutathione + Trichloroethene => Hydrochloric acid + S-(1,2-Dichlorovinyl)glutathione  (system)
   Genes: BP0075 or BP0519 or BP1006 or BP1664 or BP2891 or BP3659

17. trichloroethanol:NAD+ oxidoreductase (R07105), EC 1.1.1.1
   NADH + H+ + Chloral hydrate => H2O + NAD+ + Trichloroethanol  (system)
   Genes: BP0777 or BP2601 or BP3751

18. 1,2-dibromoethane:glutathione ethylenetransferase (episulfonium-forming) (R07113), EC 2.5.1.18
   Glutathione + H+ + 1,2-Dibromoethane => 2 Hydrobromic acid + Glutathione episulfonium ion  (system)
   Genes: BP0075 or BP0519 or BP1006 or BP1664 or BP2891 or BP3659

19. 2-bromoacetaldehyde:glutathione S-(formylmethyl)transferase (R07116), EC 2.5.1.18
   Glutathione + 2-Bromoacetaldehyde => Hydrobromic acid + S-(Formylmethyl)glutathione  (system)
   Genes: BP0075 or BP0519 or BP1006 or BP1664 or BP2891 or BP3659

20. glutathione-S-transferase (R09409), EC 2.5.1.18
   Glutathione + Aflatoxin B1-exo-8,9-epoxide => Aflatoxin B1exo-8,9-epoxide-GSH  (system)
   Genes: BP0075 or BP0519 or BP1006 or BP1664 or BP2891 or BP3659